Pathway: Glycolysis / Gluconeogenesis - Listeria monocytogenes ATCC 19117 (serotype 4d)
KEGG pathway lmoa00010
Organism: Listeria monocytogenes ATCC 19117 (serotype 4d) (Prokaryotes > Bacteria > Bacilli > Listeria)
Derived from the reference map by orthology, which does not show that the pathway is active here.
Class: Metabolism > Carbohydrate metabolism

[Glycolysis (Embden-Meyerhof pathway), glucose => pyruvate (module M00001, complete in this genome)]
1) alpha-D-Glucose => alpha-D-Glucose 6-phosphate. ATP + alpha-D-Glucose <=> ADP + alpha-D-Glucose 6-phosphate (R01786, EC 2.7.1.2). Catalysed by glucokinase: glcK (LMOATCC19117_1346).
2) alpha-D-Glucose 6-phosphate <=> D-Fructose 6-phosphate (R13199, EC 5.3.1.9). Catalysed by glucose-6-phosphate isomerase: pgi (LMOATCC19117_2366).
3) D-Fructose 6-phosphate => D-Fructose 1,6-bisphosphate. ATP + D-Fructose 6-phosphate <=> ADP + D-Fructose 1,6-bisphosphate (R00756, EC 2.7.1.11). Catalysed by 6-phosphofructokinase 1: pfk (LMOATCC19117_1582).
4) D-Fructose 1,6-bisphosphate <=> Glycerone phosphate + D-Glyceraldehyde 3-phosphate (R01068, EC 4.1.2.13). Catalysed by fructose-bisphosphate aldolase, class II: LMOATCC19117_0386, LMOATCC19117_2156, LMOATCC19117_2157.
5) Glycerone phosphate <=> D-Glyceraldehyde 3-phosphate. D-Glyceraldehyde 3-phosphate <=> Glycerone phosphate (R01015, EC 5.3.1.1). Catalysed by triosephosphate isomerase (TIM): tpiA-1 (LMOATCC19117_0371), tpi (LMOATCC19117_2466).
6) D-Glyceraldehyde 3-phosphate <=> 3-Phospho-D-glyceroyl phosphate. D-Glyceraldehyde 3-phosphate + Orthophosphate + NAD+ <=> 3-Phospho-D-glyceroyl phosphate + NADH + H+ (R01061, EC 1.2.1.12). Catalysed by glyceraldehyde 3-phosphate dehydrogenase (phosphorylating): gap (LMOATCC19117_2468).
7) 3-Phospho-D-glyceroyl phosphate <=> 3-Phospho-D-glycerate. ATP + 3-Phospho-D-glycerate <=> ADP + 3-Phospho-D-glyceroyl phosphate (R01512, EC 2.7.2.3). Catalysed by phosphoglycerate kinase: pgk (LMOATCC19117_2467).
8) 3-Phospho-D-glycerate <=> 2-Phospho-D-glycerate. 2-Phospho-D-glycerate <=> 3-Phospho-D-glycerate (R01518, EC 5.4.2.11, 5.4.2.12). Catalysed by 2,3-bisphosphoglycerate-dependent phosphoglycerate mutase: gpm (LMOATCC19117_2230); 2,3-bisphosphoglycerate-independent phosphoglycerate mutase: pgm (LMOATCC19117_2465).
9) 2-Phospho-D-glycerate <=> Phosphoenolpyruvate. 2-Phospho-D-glycerate <=> Phosphoenolpyruvate + H2O (R00658, EC 4.2.1.11). Catalysed by enolase 1/2/3: eno (LMOATCC19117_2464).
10) Phosphoenolpyruvate => Pyruvate. ATP + Pyruvate <=> ADP + Phosphoenolpyruvate (R00200, EC 2.7.1.40). Catalysed by pyruvate kinase: pyk (LMOATCC19117_1581).

[Pyruvate oxidation, pyruvate => acetyl-CoA (module M00307, complete in this genome)]
1) Pyruvate + Thiamin diphosphate => 2-(alpha-Hydroxyethyl)thiamine diphosphate. Pyruvate + Thiamin diphosphate <=> 2-(alpha-Hydroxyethyl)thiamine diphosphate + CO2 (R00014, EC 1.2.4.1). Catalysed by pyruvate dehydrogenase E1 component subunit alpha: pdhA (LMOATCC19117_1074); pyruvate dehydrogenase E1 component subunit beta: pdhB (LMOATCC19117_1075).
2) 2-(alpha-Hydroxyethyl)thiamine diphosphate + Enzyme N6-(lipoyl)lysine <=> [Dihydrolipoyllysine-residue acetyltransferase] S-acetyldihydrolipoyllysine + Thiamin diphosphate (R03270, EC 1.2.4.1). Catalysed by pyruvate dehydrogenase E1 component subunit alpha: pdhA; pyruvate dehydrogenase E1 component subunit beta: pdhB.
3) [Dihydrolipoyllysine-residue acetyltransferase] S-acetyldihydrolipoyllysine <=> Acetyl-CoA + Enzyme N6-(dihydrolipoyl)lysine. Acetyl-CoA + Enzyme N6-(dihydrolipoyl)lysine <=> CoA + [Dihydrolipoyllysine-residue acetyltransferase] S-acetyldihydrolipoyllysine (R02569, EC 2.3.1.12). Catalysed by pyruvate dehydrogenase E2 component (dihydrolipoyllysine-residue acetyltransferase): pdhC (LMOATCC19117_1076).
Alternative to steps 1-3: Pyruvate => Acetyl-CoA. Pyruvate + CoA + NAD+ <=> Acetyl-CoA + CO2 + NADH + H+ (R00209, EC 1.2.1.104). Catalysed by pyruvate dehydrogenase E1 component subunit alpha: pdhA; pyruvate dehydrogenase E1 component subunit beta: pdhB; dihydrolipoyl dehydrogenase: pdhD (LMOATCC19117_1077), LMOATCC19117_1378; pyruvate dehydrogenase E2 component (dihydrolipoyllysine-residue acetyltransferase): pdhC. Alternatively: 2 Reduced ferredoxin + Acetyl-CoA + CO2 + 2 H+ <=> 2 Oxidized ferredoxin + Pyruvate + CoA (R01196, EC 1.2.7.1). Catalysed by pyruvate-ferredoxin/flavodoxin oxidoreductase: LMOATCC19117_0847. Alternatively: Pyruvate + CoA + Oxidized flavodoxin <=> Acetyl-CoA + CO2 + Reduced flavodoxin (R10866, EC 1.2.8.1). Catalysed by pyruvate-ferredoxin/flavodoxin oxidoreductase: LMOATCC19117_0847.
4) Enzyme N6-(dihydrolipoyl)lysine <=> Enzyme N6-(lipoyl)lysine. Enzyme N6-(dihydrolipoyl)lysine + NAD+ <=> Enzyme N6-(lipoyl)lysine + NADH + H+ (R07618, EC 1.8.1.4). Catalysed by dihydrolipoyl dehydrogenase: pdhD, LMOATCC19117_1378.

[Further reactions]
D-Fructose 1,6-bisphosphate => D-Fructose 6-phosphate. D-Fructose 1,6-bisphosphate + H2O <=> D-Fructose 6-phosphate + Orthophosphate (R00762, EC 3.1.3.11). Catalysed by fructose-1,6-bisphosphatase III: fbp (LMOATCC19117_0848).
alpha-D-Glucose <=> beta-D-Glucose (R01602, EC 5.1.3.3). Catalysed by aldose 1-epimerase: mro (LMOATCC19117_2485).
beta-D-Glucose => beta-D-Glucose 6-phosphate. ATP + beta-D-Glucose <=> ADP + beta-D-Glucose 6-phosphate (R01600, EC 2.7.1.2). Catalysed by glucokinase: glcK.
alpha-D-Glucose 6-phosphate <=> beta-D-Glucose 6-phosphate (R02739, EC 5.3.1.9). Catalysed by glucose-6-phosphate isomerase: pgi.
alpha-D-Glucose 6-phosphate <=> beta-D-Fructose 6-phosphate (R02740, EC 5.3.1.9). Catalysed by glucose-6-phosphate isomerase: pgi.
Pyruvate <=> Phosphoenolpyruvate. ATP + Pyruvate + Orthophosphate <=> AMP + Phosphoenolpyruvate + Diphosphate (R00206, EC 2.7.9.1). Catalysed by pyruvate, orthophosphate dikinase: ppdK (LMOATCC19117_1885).
Acetate => Acetyl-CoA. ATP + Acetate + CoA <=> AMP + Diphosphate + Acetyl-CoA (R00235, EC 6.2.1.1). Catalysed by acetyl-CoA synthetase: acsA (LMOATCC19117_2731).
(S)-Lactate <=> Pyruvate. (S)-Lactate + NAD+ <=> Pyruvate + NADH + H+ (R00703, EC 1.1.1.27). Catalysed by L-lactate dehydrogenase: ldh-1 (LMOATCC19117_0217), ldh-2 (LMOATCC19117_1543), LMOATCC19117_1682.
Ethanol <=> Acetaldehyde. Ethanol + NAD+ <=> Acetaldehyde + NADH + H+ (R00754, EC 1.1.1.1). Catalysed by acetaldehyde dehydrogenase / alcohol dehydrogenase: adhE (LMOATCC19117_1646).
D-Glucose 1-phosphate <=> alpha-D-Glucose 6-phosphate (R00959, EC 5.4.2.2). Catalysed by phosphoglucomutase: LMOATCC19117_2484.
D-Glucose => alpha-D-Glucose 6-phosphate. Protein N(pi)-phospho-L-histidine + D-Glucose <=> Protein histidine + alpha-D-Glucose 6-phosphate (R02738, EC 2.7.1.199). Catalysed by sugar PTS system EIIA component: LMOATCC19117_1039.
Salicin => Salicin 6-phosphate. Protein N(pi)-phospho-L-histidine + Salicin <=> Protein histidine + Salicin 6-phosphate (R04394, EC 2.7.1.-). Catalysed by sugar PTS system EIIA component: LMOATCC19117_1039.
Salicin 6-phosphate => beta-D-Glucose 6-phosphate. Salicin 6-phosphate + H2O <=> Salicyl alcohol + beta-D-Glucose 6-phosphate (R05134, EC 3.2.1.86). Catalysed by 6-phospho-beta-glucosidase: LMOATCC19117_0552, LMOATCC19117_0566; 6-phospho-beta-glucosidase: LMOATCC19117_0021, LMOATCC19117_0271, LMOATCC19117_0288, LMOATCC19117_0338, LMOATCC19117_0604, bglH (LMOATCC19117_0939), LMOATCC19117_2774, bglA (LMOATCC19117_2785).
Arbutin => Arbutin 6-phosphate. Protein N(pi)-phospho-L-histidine + Arbutin <=> Protein histidine + Arbutin 6-phosphate (R05132, EC 2.7.1.-). Catalysed by sugar PTS system EIIA component: LMOATCC19117_1039.
Arbutin 6-phosphate => beta-D-Glucose 6-phosphate. Arbutin 6-phosphate + H2O <=> Hydroquinone + beta-D-Glucose 6-phosphate (R05133, EC 3.2.1.86). Catalysed by 6-phospho-beta-glucosidase: LMOATCC19117_0552, LMOATCC19117_0566; 6-phospho-beta-glucosidase: LMOATCC19117_0021, LMOATCC19117_0271, LMOATCC19117_0288, LMOATCC19117_0338, LMOATCC19117_0604, bglH, LMOATCC19117_2774, bglA.

[Modules complete in this genome]
Glycolysis, core module involving three-carbon compounds (M00002)
Glycolysis (Embden-Meyerhof pathway), glucose => pyruvate (M00001)
Pyruvate oxidation, pyruvate => acetyl-CoA (M00307)
